GCA_025147325.1 (dienerlab/2026_strain_course): peptidoglycan recycling I
Organism: an organism or community that the file does not name
15 reactions and 12 genes.

1. chitobiose N-acetylglucosaminohydrolase (rxn00016_c0), EC 3.2.1.52
   H2O + Chitobiose → 2 N-Acetyl-D-glucosamine  (cytosol)
   Genes: CP102262_1_1012 or CP102262_1_1270 or CP102262_1_1497 or CP102262_1_1504 or CP102262_1_321 or CP102262_1_3254 or CP102262_1_852

2. Phosphoenolpyruvate:UDP-N-acetyl-D-glucosamine 1-carboxyvinyl-transferase (rxn00461_c0), EC 2.5.1.7
   Phosphoenolpyruvate + UDP-N-acetylglucosamine → Phosphate + UDP-N-acetylglucosamine enolpyruvate  (cytosol)
   Genes: CP102262_1_3267

3. UDP-N-acetylmuramate:NADP+ oxidoreductase (rxn02284_c0), EC 1.3.1.98
   H+ + NADH + UDP-N-acetylglucosamine enolpyruvate → NAD + UDP-MurNAc  (cytosol)
   Genes: CP102262_1_1944

4. UDP-N-acetylmuramate:NADP+ oxidoreductase (rxn02285_c0), EC 1.3.1.98
   H+ + NADPH + UDP-N-acetylglucosamine enolpyruvate → NADP + UDP-MurNAc  (cytosol)
   Genes: CP102262_1_1944

5. beta-D-Galactosyl-1,4-beta-D-glucosylceramide N-acetylhexosaminohydrolase (rxn02495_c0), EC 3.2.1.52
   H2O + GA2 → LacCer + N-Acetyl-D-chondrosamine  (cytosol)
   Genes: CP102262_1_1012 or CP102262_1_1270 or CP102262_1_1497 or CP102262_1_1504 or CP102262_1_321 or CP102262_1_3254 or CP102262_1_852

6. Trihexosylceramide N-acetylhexosaminohydrolase (rxn02922_c0), EC 3.2.1.52
   H2O + Globoside → N-Acetyl-D-chondrosamine + Trihexosylceramide  (cytosol)
   Genes: CP102262_1_1012 or CP102262_1_1270 or CP102262_1_1497 or CP102262_1_1504 or CP102262_1_321 or CP102262_1_3254 or CP102262_1_852

7. N-Acetyl-D-galactosamine 6-phosphate amidohydrolase (rxn03504_c0), EC 3.5.1.25
   H2O + N-Acetyl-D-galactosamine 6-phosphate ⇌ Acetate + D-Galactosamine 6-phosphate  (cytosol)
   Genes: CP102262_1_1615 or CP102262_1_2748

8. N-Acetyl-D-galactosaminyl-(N-acetylneuraminyl)-D-galactosyl-D- glucosylceramide N-acetylhexosaminohydrolase (rxn06737_c0), EC 3.2.1.52
   H2O + GM2 → N-Acetyl-D-chondrosamine + GM3  (cytosol)
   Genes: CP102262_1_1012 or CP102262_1_1270 or CP102262_1_1497 or CP102262_1_1504 or CP102262_1_321 or CP102262_1_3254 or CP102262_1_852

9. N-acetylmuramate 6-phosphate hydro-lyase (N-acetyl-D-glucosamine 6-phosphate forming) (rxn08044_c0), EC 4.2.1.126
   H2O + MurNAc 6-phosphate → H+ + D-Lactate + N-Acetyl-D-glucosamine 6-phosphate  (cytosol)
   Genes: CP102262_1_891

10. N-Acetyl-D-glucosamine-6-phosphate amidohydrolase (rxn01484_c0), EC 3.5.1.25
   H2O + N-Acetyl-D-glucosamine 6-phosphate → Acetate + D-Glucosamine phosphate  (cytosol)
   Genes: CP102262_1_1615 or CP102262_1_2748

11. chitobiose N-acetylglucosaminohydrolase (rxn15005_c0), EC 3.2.1.52
   H2O + Chitobiose → 2 N-Acetyl-beta-D-glucosamine  (cytosol)
   Genes: CP102262_1_1012 or CP102262_1_1270 or CP102262_1_1497 or CP102262_1_1504 or CP102262_1_321 or CP102262_1_3254 or CP102262_1_852

12. beta-D-Galactosyl-1,4-beta-D-glucosylceramide N-acetylhexosaminohydrolase (rxn15406_c0), EC 3.2.1.52
   H2O + GA2 → LacCer + N-Acetyl-beta-D-galactosamine  (cytosol)
   Genes: CP102262_1_1012 or CP102262_1_1270 or CP102262_1_1497 or CP102262_1_1504 or CP102262_1_321 or CP102262_1_3254 or CP102262_1_852

13. Trihexosylceramide N-acetylhexosaminohydrolase (rxn15451_c0), EC 3.2.1.52
   H2O + Globoside → Trihexosylceramide + N-Acetyl-beta-D-galactosamine  (cytosol)
   Genes: CP102262_1_1012 or CP102262_1_1270 or CP102262_1_1497 or CP102262_1_1504 or CP102262_1_321 or CP102262_1_3254 or CP102262_1_852

14. N-Acetyl-D-galactosaminyl-(N-acetylneuraminyl)-D-galactosyl-D- glucosylceramide N-acetylhexosaminohydrolase (rxn15478_c0), EC 3.2.1.52
   H2O + GM2 → GM3 + N-Acetyl-beta-D-galactosamine  (cytosol)
   Genes: CP102262_1_1012 or CP102262_1_1270 or CP102262_1_1497 or CP102262_1_1504 or CP102262_1_321 or CP102262_1_3254 or CP102262_1_852

15. N-acetylmuramate 6-phosphate hydro-lyase (N-acetyl-D-glucosamine 6-phosphate forming) (rxn15745_c0), EC 4.2.1.126
   H2O + 2-acetamido-3-O-[(1R)-1-carboxylatoethyl]-2-deoxy-6-O-phosphonato-beta-D-glucopyranose → D-Lactate + N-Acetyl-D-glucosamine 6-phosphate  (cytosol)
   Genes: CP102262_1_891

Genes: CP102262_1_1012, CP102262_1_1270, CP102262_1_1497, CP102262_1_1504, CP102262_1_321, CP102262_1_3254, CP102262_1_852, CP102262_1_3267, CP102262_1_1615, CP102262_1_2748, CP102262_1_1944, CP102262_1_891